Pentose phosphate pathway in Mycobacterium abscessus subsp bolletii 50594
Subsystem of AGORA2 Mycobacterium abscessus subsp bolletii 50594, a genome-scale metabolic model of Mycobacterium abscessus subsp bolletii 50594, version 2.01. It holds 17 reactions and 16 genes.
Reactions are grouped by the subsystem they have in other AGORA2 strains.

- ATP + 2-deoxy-D-ribose → 2-deoxy-D-ribose 5-phosphate(2-) + ADP + H+ in the cytoplasm. Deoxyribokinase (EC 2.7.1.15), encoded by MASS_RS08915.
- 2-deoxy-D-ribose 5-phosphate(2-) ⇌ Acetaldehyde + Glyceraldehyde 3-phosphate in the cytoplasm. 2-Deoxy-D-ribose-5-phosphate acetaldehyde-lyase (EC 4.1.2.4), encoded by MASS_RS20735.
- Glyceraldehyde 3-phosphate + Sedoheptulose 7-phosphate ⇌ D-Erythrose 4-phosphate + D-Fructose 6-phosphate in the cytoplasm. Transaldolase (EC 2.2.1.2), encoded by 1303024.3.2783_41.peg.
- Sedoheptulose 1,7-bisphosphate ⇌ Dihydroxyacetone phosphate + D-Erythrose 4-phosphate in the cytoplasm. Sedoheptulose 1,7-bisphosphate D-glyceraldehyde-3-phosphate-lyase (EC 4.1.2.13), encoded by MASS_RS21760.
- D-Erythrose 4-phosphate + D-xylulose 5-phosphate(2-) ⇌ D-Fructose 6-phosphate + Glyceraldehyde 3-phosphate in the cytoplasm. Transketolase (EC 2.2.1.1), encoded by 1303024.3.2782_42.peg.
- alpha-D-Ribose 5-phosphate + D-xylulose 5-phosphate(2-) ⇌ Glyceraldehyde 3-phosphate + Sedoheptulose 7-phosphate in the cytoplasm. Transketolase (EC 2.2.1.1), encoded by 1303024.3.2782_42.peg.
- ATP + Sedoheptulose 7-phosphate → ADP + H+ + Sedoheptulose 1,7-bisphosphate in the cytoplasm. ATPSedoheptulose 7-phosphate 1-phosphotransferase (EC 2.7.1.11), encoded by MASS_RS16690.
- beta-D-glucose 6-phosphate + NADP+ ⇌ 6-phospho-D-glucono-1,5-lactone + H+ + NADPH in the cytoplasm. beta-D-Glucose-6-phosphateNADP+ 1-oxoreductase (EC 1.1.1.49), encoded by 1303024.3.2784_46.peg.
- 6-phospho-D-glucono-1,5-lactone + H2O → 6-Phospho-D-gluconate + H+ in the cytoplasm. 6-Phosphogluconolactonase (EC 3.1.1.31), encoded by 1303024.3.2786_31.peg.
- 6-Phospho-D-gluconate + NADP+ → CO2 + NADPH + D-ribulose 5-phosphate(2-) in the cytoplasm. Phosphogluconate Dehydrogenase (EC 1.1.1.351, 1.1.1.44), encoded by 1303024.3.2406_18.peg or 1303024.3.3_18.peg.
- D-ribulose 5-phosphate(2-) ⇌ D-xylulose 5-phosphate(2-) in the cytoplasm. Ribulose 5-Phosphate 3-Epimerase (EC 5.1.3.1), encoded by MASS_RS14080.
- phosphate + D-xylulose 5-phosphate(2-) → Acetyl phosphate + Glyceraldehyde 3-phosphate + H2O in the cytoplasm. D-Xylulose 5-phosphate D-glyceraldehyde-3-phosphate-lyase (EC 4.1.2.22), encoded by MASS_RS12860 or MASS_RS12485.
- alpha-D-Ribose 5-phosphate ⇌ D-ribulose 5-phosphate(2-) in the cytoplasm. Ribose-5-Phosphate Isomerase (EC 5.3.1.6), encoded by 1303024.3.1739_40.peg.
- D-Glucose 6-phosphate + NADP+ → 6-phospho-D-glucono-1,5-lactone + H+ + NADPH in the cytoplasm. glucose 6-phosphate dehydrogenase, encoded by 1303024.3.2784_46.peg.
- ATP + D-gluconate → 6-Phospho-D-gluconate + ADP + H+ in the cytoplasm. gluconokinase (EC 2.7.1.12), encoded by MASS_RS18545.
- ATP + D-ribose → ADP + H+ + alpha-D-Ribose 5-phosphate in the cytoplasm. Ribokinase (EC 2.7.1.15), encoded by MASS_RS08915.
- ATP + alpha-D-Ribose 5-phosphate ⇌ AMP + H+ + 5-Phospho-alpha-D-ribose 1-diphosphate in the cytoplasm. Phosphoribosylpyrophosphate Synthetase (EC 2.7.6.1), encoded by MASS_RS06045.